AGORA2 Streptococcus cristatus LRIIBV4: Fructose and mannose metabolism
Organism: Streptococcus cristatus LRIIBV4
4 reactions and 4 genes.

1. D-Fructose 1-Phosphate D-Glyceraldehyde-3-Phosphate-Lyase (FBA2), EC 4.1.2.13
   D-Fructose 1-phosphate ⇌ Dihydroxyacetone phosphate + D-Glyceraldehyde  (cytosol)
   Genes: ADF95_RS04770
   Rhea 30854; KEGG R02568; MetaNetX MNXR99460

2. Hexokinase (D-Fructose:ATP) (HEX7), EC 2.7.1.1, 2.7.1.4
   ATP + D-Fructose → ADP + D-Fructose 6-phosphate + proton  (cytosol)
   Genes: ADF95_RS09335
   KEGG R00867; MetaNetX MNXR100614

3. Mannose-6-Phosphate Isomerase (MAN6PI), EC 5.3.1.8
   D-Mannose 6-phosphate ⇌ D-Fructose 6-phosphate  (cytosol)
   Genes: ADF95_RS01675
   KEGG R01819; MetaNetX MNXR101382

4. sorbitol-6-phosphate dehydrogenase (SBTPD), EC 1.1.1.140
   Nicotinamide adenine dinucleotide + D-Sorbitol 6-phosphate ⇌ D-Fructose 6-phosphate + proton + Nicotinamide adenine dinucleotide - reduced  (cytosol)
   Genes: ADF95_RS05445
   MetaNetX MNXR84172